Path2Models BMID000000140831: Valine, leucine and isoleucine degradation
Organism: Gardnerella vaginalis (strain 409-05)
9 reactions and 5 genes.
The model assigns no subsystems; reactions are grouped by the KEGG pathway of their KEGG reaction, so a group may be only a fragment of its pathway. Arrows are two-way because the pipeline did not curate directions.

1. L-Isoleucine:oxygen oxidoreductase (deaminating) (MNXR5949_i), EC 1.4.3.2
   H2O + L-isoleucine zwitterion + dioxygen ⇌ NH4(+) + hydrogen peroxide + (S)-3-methyl-2-oxovalerate  (intracellular)
   Genes: HMPREF0424_0858

2. L-Isoleucine:2-oxoglutarate aminotransferase (MNXR31743_i), EC 2.6.1.42, 2.6.1.67
   2-oxoglutarate + L-isoleucine zwitterion ⇌ (S)-3-methyl-2-oxovalerate + L-glutamate  (intracellular)
   Genes: HMPREF0424_0858 or MetaCyc_GJPT_856_MONOMER

3. L-Valine:2-oxoglutarate aminotransferase (MNXR32586_i), EC 2.6.1.42, 2.6.1.6
   3-methyl-2-oxobutanoate + L-glutamate ⇌ L-valine zwitterion + 2-oxoglutarate  (intracellular)
   Genes: HMPREF0424_0858 or HMPREF0424_1311 or MetaCyc_GJPT_856_MONOMER

4. L-Leucine:2-oxoglutarate aminotransferase (MNXR31792_i), EC 2.6.1.42, 2.6.1.6, 2.6.1.67
   4-methyl-2-oxopentanoate + L-glutamate ⇌ L-leucine zwitterion + 2-oxoglutarate  (intracellular)
   Genes: HMPREF0424_0858 or MetaCyc_GJPT_856_MONOMER

5. L-leucine:NAD+ oxidoreductase (deaminating) (MNXR5732_i), EC 1.4.1.9
   H(+) + NADH(2-) + NH4(+) + 4-methyl-2-oxopentanoate ⇌ L-leucine zwitterion + H2O + NAD(+)  (intracellular)
   Genes: HMPREF0424_0858

6. L-Valine:NAD+ oxidoreductase(deaminating) (MNXR14818_i), EC 1.4.1.23, 1.4.1.9
   H(+) + NADH(2-) + NH4(+) + 3-methyl-2-oxobutanoate ⇌ L-valine zwitterion + H2O + NAD(+)  (intracellular)
   Genes: HMPREF0424_0858 or HMPREF0424_1311

7. Acetyl-CoA:acetyl-CoA C-acetyltransferase (MNXR341_i), EC 2.3.1.16, 2.3.1.9
   CoA + acetoacetyl-CoA(4-) ⇌ 2 acetyl-CoA(4-)  (intracellular)
   Genes: HMPREF0424_0362

8. acetyl-CoA:acetoacetyl-CoA C-acetyltransferase (thioester-hydrolysing, carboxymethyl-forming) (MNXR2982_i), EC 2.3.3.10, 4.1.3.5
   H(+) + CoA + (3S)-3-hydroxy-3-methylglutaryl-CoA(5-) ⇌ acetoacetyl-CoA(4-) + H2O + acetyl-CoA(4-)  (intracellular)
   Genes: HMPREF0424_0359

9. (S)-3-hydroxy-3-methylglutaryl-CoA acetoacetate-lyase (acetyl-CoA-forming) (MNXR2984_i), EC 4.1.3.4
   acetoacetate + acetyl-CoA(4-) ⇌ (3S)-3-hydroxy-3-methylglutaryl-CoA(5-)  (intracellular)